One subsystem of Thermotoga maritima MSB8 (ModelSEED/ProjectNotebooks), a genome-scale metabolic model of Thermotoga maritima MSB8: 12 reactions and 9 genes.
The model file names no subsystems; reactions are grouped by the subsystem or pathway that their identifiers have in BiGG, VMH, KEGG or MetaCyc, so a group may be only a fragment of its pathway.

reaction | equation | compartment | EC | gene rule | PMID
ATP:pantothenate 4'-phosphotransferase | ATP + PAN <-> 4-phosphopantothenate + ADP | cytosol | 2.7.1.33 | peg_875 | -
(R)-4'-Phosphopantothenate:L-cysteine ligase | ATP + 4-phosphopantothenate + L-Cysteine -> (R)-4'-Phosphopantothenoyl-L-cysteine + PPi + AMP | cytosol | 6.3.2.5, 6.3.2.51 | peg_1671 | -
N-[(R)-4'-Phosphopantothenoyl]-L-cysteine carboxy-lyase | H+ + (R)-4'-Phosphopantothenoyl-L-cysteine -> CO2 + Phosphopantetheine | cytosol | 4.1.1.36 | peg_1671 | -
[Acyl-carrier-protein] 4'-pantetheine-phosphohydrolase | H2O + ACP <-> Phosphopantetheine + apo-ACP | cytosol | 3.1.4.14 | GAP | -
ATP:pantetheine-4'-phosphate adenylyltransferase | ATP + Phosphopantetheine <-> Dephospho-CoA + PPi | cytosol | 2.7.7.3 | peg_734 | -
ATP:dephospho-CoA 3'-phosphotransferase | ATP + Dephospho-CoA -> ADP + CoA | cytosol | 2.7.1.24 | peg_1372 | -
CoA:apo-[acyl-carrier-protein] pantetheinephosphotransferase | apo-ACP + CoA <-> Adenosine 3-5-bisphosphate + ACP | cytosol | 2.7.8.-, 2.7.8.7 | peg_685 | -
phosphopantothenate-cysteine ligase | 4-phosphopantothenate + L-Cysteine + CTP -> (R)-4'-Phosphopantothenoyl-L-cysteine + PPi + CMP | cytosol | 6.3.2.5 | peg_1671 | -
2,3-Dihydroxy-3-methylbutanoate:NADP+ oxidoreductase (isomerizing) | H+ + NADPH + ALCTT <-> 2,3-Dihydroxy-isovalerate + NADP | cytosol | 1.1.1.86 | peg_544 | -
2,3-Dihydroxy-3-methylbutanoate hydro-lyase | 2,3-Dihydroxy-isovalerate -> H2O + 3-Methyl-2-oxobutanoate | cytosol | 4.2.1.9 | peg_545 | -
5,10-Methylenetetrahydrofolate:3-methyl-2-oxobutanoate | H2O + 5-10-Methylenetetrahydrofolate + 3-Methyl-2-oxobutanoate <-> Tetrahydrofolate + 2-Dehydropantoate | cytosol | 2.1.2.11 | peg_1710 | -
(R)-Pantoate:NADP+ 2-oxidoreductase | Pantoate + NADP <-> H+ + 2-Dehydropantoate + NADPH | cytosol | 1.1.1.169 | peg_544 | -

Subsystem: Pantothenate and CoA biosynthesis